Idiomarina loihiensis L2TR SEED model (ModelSEED/ProjectNotebooks): Biotin biosynthesis
Organism: Idiomarina loihiensis L2TR
4 reactions and 4 genes.

1. 6-Carboxyhexanoyl-CoA:L-alanine C-carboxyhexanoyltransferase (rxn02297), EC 2.3.1.47
   L-Alanine + H+ + Pimeloyl-CoA -> CoA + CO2 + 8-Amino-7-oxononanoate  (cytosol)
   Genes: peg.1550

2. S-Adenosyl-L-methionine:8-amino-7-oxononanoate aminotransferase (rxn02312), EC 2.6.1.62
   S-Adenosyl-L-methionine + 8-Amino-7-oxononanoate <-> 7-8-Diaminononanoate + S-Adenosyl-4-methylthio-2-oxobutanoate  (cytosol)
   Genes: peg.1552

3. 7,8-Diaminononanoate:carbon-dioxide cyclo-ligase (rxn02277), EC 6.3.3.3
   ATP + CO2 + 7-8-Diaminononanoate -> ADP + Phosphate + 3 H+ + Dethiobiotin  (cytosol)
   Genes: peg.1548

4. Biotin:CoA ligase (AMP-forming) (rxn00792), EC 6.2.1.11
   PPi + Biotinyl-5-AMP -> ATP + H+ + BIOT  (cytosol)
   Genes: peg.1077

Genes: peg.1548, peg.1552, peg.1550, peg.1077